Pathway: Phenylalanine metabolism - Enterococcus faecalis Symbioflor 1
KEGG pathway efs00360
Organism: Enterococcus faecalis Symbioflor 1 (Prokaryotes > Bacteria > Bacilli > Enterococcus)
Derived from the reference map by orthology, which does not show that the pathway is active here.
Class: Metabolism > Amino acid metabolism

## Reactions
  2-Phenylacetamide => Phenylacetic acid. 2-Phenylacetamide + H2O <=> Phenylacetic acid + Ammonia (R02540, EC 3.5.1.4). Catalysed by amidase: EFS1_0582, EFS1_2418.
